Thiamine metabolism in Bifidobacterium longum DJO10A
Subsystem of Bifidobacterium longum DJO10A (maitevs/proyecto_redes), a genome-scale metabolic model of Bifidobacterium longum DJO10A. It holds 3 reactions and 2 genes.
The model file names no subsystems; reactions are grouped by the subsystem or pathway that their identifiers have in BiGG, VMH, KEGG or MetaCyc, so a group may be only a fragment of its pathway.

- Water + Thiamin monophosphate → Hydrogenphosphate + Thiamin in the cytosol. Thiamin Phosphatase (EC 3.1.3.2), no gene assigned.
- ATP-energy + Thiamin → AMP + Proton + Thiamine diphosphate in the cytosol. Thiamin Pyrophosphokinase (Ec 2.7.6.2), encoded by 6666666.58915.peg.257.
- 5-amino-1-(5-phospho-D-ribosyl)imidazole + Water → 4-Amino-5-hydroxymethyl-2-methylpyrimidine + Glycolaldehyde + 0.5 O2 + Hydrogenphosphate in the cytosol. 4-amino-5-hydroxymethyl-2-methylpyrimidine synthetase, encoded by 6666666.58915.peg.156.

Genes: 6666666.58915.peg.257, 6666666.58915.peg.156